Transport in Staphylococcus aureus subsp. aureus MW2
Subsystem of 196620.5 (emmamglass/PATHGENN), a genome-scale metabolic model of Staphylococcus aureus subsp. aureus MW2. It holds 33 reactions.
The model file names no subsystems; reactions are grouped by the subsystem or pathway that their identifiers have in BiGG, VMH, KEGG or MetaCyc, so a group may be only a fragment of its pathway.

- L-Methionine [extracellular] => L-Methionine [cytosol]. L-methionine transport via diffusion (extracellular to periplasm), no gene assigned.
- L-Tyrosine [extracellular] => L-Tyrosine [cytosol]. L-tyrosine transport via diffusion (extracellular to periplasm), no gene assigned.
- BIOT [extracellular] => BIOT [cytosol]. TRANS-RXN0-240.cp, no gene assigned.
- Ca2+ [extracellular] => Ca2+ [cytosol]. calcium (Ca+2) transport via diffusion (extracellular to periplasm), no gene assigned.
- Folate [extracellular] => Folate [cytosol]. Folate Transport (Plasma Membrane), no gene assigned.
- K+ [extracellular] => K+ [cytosol]. Potassium uptake (EC 1.A.1.-.-), no gene assigned.
- L-Leucine [extracellular] + Na+ [extracellular] => Na+ [cytosol] + L-Leucine [cytosol]. L-Leucine Transport In Via Sodium Symport, no gene assigned.
- L-Histidine [extracellular] => L-Histidine [cytosol]. L-histidine transport via diffusion (extracellular to periplasm), no gene assigned.
- Phosphate [extracellular] => Phosphate [cytosol]. phosphate transport via diffusion (extracellular to periplasm), no gene assigned.
- Mg [extracellular] => Mg [cytosol]. magnesium transport in/out via permease (no H+) (EC 1.A.35.-.-), no gene assigned.
- Cytosine [extracellular] => Cytosine [cytosol]. cytosine transport via diffusion (extracellular to periplasm), no gene assigned.
- Nicotinamide [extracellular] => Nicotinamide [cytosol]. Nicotinamide Transport, no gene assigned.
- L-Valine [extracellular] => L-Valine [cytosol]. Trans-Rxnbwi-115362.Ce.Maizeexp.Val_Val, no gene assigned.
- L-Proline [extracellular] + L-Glutamate [extracellular] => L-Glutamate [cytosol] + L-Proline [cytosol]. -, no gene assigned.
- Riboflavin [extracellular] => Riboflavin [cytosol]. Riboflavin permease, no gene assigned.
- L-Arginine [extracellular] => L-Arginine [cytosol]. L-arginine transport via diffusion (extracellular to periplasm), no gene assigned.
- Co2+ [extracellular] => Co2+ [cytosol]. cobalt (Co+2) transport via diffusion (extracellular to periplasm), no gene assigned.
- L-Cysteine [extracellular] => L-Cysteine [cytosol]. L-cysteine transport via diffusion (extracellular to periplasm), no gene assigned.
- Pyridoxol [extracellular] => Pyridoxol [cytosol]. Vitamin B6 Transport (Plasma Membrane), no gene assigned.
- L-Tryptophan [extracellular] => L-Tryptophan [cytosol]. tryptophan uptake, no gene assigned.
- Mn2+ [extracellular] => Mn2+ [cytosol]. manganese transport in via permease (no H+), no gene assigned.
- HYXN [extracellular] => HYXN [cytosol]. Hypoxanthine transport (periplasm), no gene assigned.
- Cl- [extracellular] => Cl- [cytosol]. chloride (Cl-1) transport via diffusion (extracellular to periplasm), no gene assigned.
- L-Isoleucine [extracellular] => L-Isoleucine [cytosol]. L-isoleucine transport via diffusion (extracellular to periplasm), no gene assigned.
- L-Leucine [extracellular] => L-Leucine [cytosol]. L-leucine transport via diffusion (extracellular to periplasm), no gene assigned.
- L-Lysine [extracellular] => L-Lysine [cytosol]. L-lysine transport via diffusion (extracellular to periplasm), no gene assigned.
- D-Glucose [extracellular] => D-Glucose [cytosol]. glucose transport via diffusion (extracellular to periplasm), no gene assigned.
- Glycine [extracellular] => Glycine [cytosol]. Trans-Rxnbwi-115362.Ce.Maizeexp.Gly_Gly, no gene assigned.
- L-Asparagine [extracellular] => L-Asparagine [cytosol]. Trans-Rxnbwi-115362.Ce.Maizeexp.Asn_Asn, no gene assigned.
- L-Phenylalanine [extracellular] => L-Phenylalanine [cytosol]. L-phenylalanine transport via diffusion (extracellular to periplasm), no gene assigned.
- L-Threonine [extracellular] => L-Threonine [cytosol]. L-threonine transport via diffusion (extracellular to periplasm), no gene assigned.
- L-Serine [extracellular] => L-Serine [cytosol]. L-serine transport via diffusion (extracellular to periplasm), no gene assigned.
- L-Glutamine [extracellular] => L-Glutamine [cytosol]. L-glutamine transport via diffusion (extracellular to periplasm), no gene assigned.